One subsystem of AGORA2 Klebsiella pneumoniae UHKPC24, a genome-scale metabolic model of Klebsiella pneumoniae UHKPC24, version 2.01: 38 reactions and 90 genes.
Reactions are grouped by the subsystem they have in other AGORA2 strains.

reaction | equation | compartment | EC | gene rule | PMID
S-(2-Hydroxyacyl)glutathione hydrolase | H2O + S-(2-Hydroxyacyl)glutathione ⇌ 2-Hydroxy carboxylate + Reduced glutathione | cytoplasm | - | WP_002916589.1 | -
Lactoylglutathione Lyase | Reduced glutathione + methylglyoxal → (R)-S-lactoylglutathionate(1-) | cytoplasm | 4.4.1.5 | WP_002907764.1 or HK35_RS10605 | -
Hydroxyacylglutathione Hydrolase | H2O + (R)-S-lactoylglutathionate(1-) → Reduced glutathione + H+ + D-lactate | cytoplasm | 3.1.2.6 | WP_004152035.1 or HK35_RS20380 or WP_002916589.1 | -
D-Lactate dehydrogenase irreversible | 2 Ferricytochrome c + D-lactate → 2 Ferrocytochrome C + 2 H+ + Pyruvate | cytoplasm | 1.1.2.4, 1.1.2.5 | HK35_RS00375 or HK35_RS03630 or WP_002912827.1 | -
2-aceto-2-hydroxybutanoate synthase | 2-Oxobutanoate + H+ + Pyruvate → (S)-2-Aceto-2-hydroxybutanoate + CO2 | cytoplasm | 2.2.1.6 | WP_004151180.1 or WP_002915043.1 | -
acetylenedicarboxylate carboxy-lyase (pyruvate-forming) | Acetylenedicarboxylate + H2O + H+ ⇌ CO2 + Pyruvate | cytoplasm | - | WP_002915869.1 | -
4-hydroxy-2-oxohexanoate pyruvate-lyase (propanal-forming) | Propanal + Pyruvate ⇌ 4-Hydroxy-2-oxohexanoate | cytoplasm | - | WP_004151836.1 or HK35_RS03895 | -
D-Lactate Dehydrogenase | D-lactate + NAD+ ⇌ H+ + NADH + Pyruvate | cytoplasm | 1.1.1.28 | WP_002912827.1 or HK35_RS03630 or HK35_RS00375 or HK35_RS03630 or WP_002912827.1 or HK35_RS00375 | -
pyruvate formate lyase | CoA + Pyruvate → Acetyl-CoA + Formate | cytoplasm | 2.3.1.54 | HK35_RS10740 or HK35_RS02560 or HK35_RS22205 or HK35_RS20035 or HK35_RS10735 or HK35_RS20040 | -
acetaldehyde dehydrogenase (acetylating) | Acetaldehyde + CoA + NAD+ ⇌ Acetyl-CoA + H+ + NADH | cytoplasm | 1.2.1.10 | WP_002908597.1 or HK35_RS04320 or HK35_RS22760 | -
Acetyl-CoA:carbon-dioxide ligase (ADP-forming) | Acetyl-CoA + Carboxybiotin-carboxyl-carrier protein → Holocarboxylase (biotin covalent bound to Lys residue of apoC) + Malonyl-CoA | cytoplasm | 6.4.1.2 | HK35_RS20900 and HK35_RS15460 | -
Pyruvate-flavodoxin oxidoreductase (EC 1.2.7.-) | Acetyl-CoA + CO2 + Reduced ferredoxin ⇌ CoA + Oxidized ferredoxin + H+ + Pyruvate | cytoplasm | 1.2.7.1 | HK35_RS03640 | -
pyruvate oxidase | H2O + Pyruvate + Ubiquinone-8 → Acetate + CO2 + Ubiquinol-8 | cytoplasm | 1.2.2.2 | HK35_RS25815 | -
acetate kinase | Acetate + ATP ⇌ Acetyl phosphate + ADP | cytoplasm | 2.7.2.1 | HK35_RS02555 or HK35_RS15565 or WP_002913195.1 or WP_002915859.1 or HK35_RS02555 | -
acylphosphatase (2) | Acetyl phosphate + H2O → Acetate + H+ + phosphate | cytoplasm | 3.6.1.7 | HK35_RS00985 | -
phosphotransacetylase | Acetyl-CoA + phosphate ⇌ Acetyl phosphate + CoA | cytoplasm | 2.3.1.8 | WP_002913722.1 or HK35_RS15560 or WP_002913196.1 | -
pyruvate decarboxylase | H+ + Pyruvate → Acetaldehyde + CO2 | cytoplasm | 4.1.1.1 | HK35_RS15290 or HK35_RS15290 | -
pyruvate oxidase | H+ + O2 + phosphate + Pyruvate → Acetyl phosphate + CO2 + Hydrogen peroxide | cytoplasm | 1.2.3.3 | WP_002896406.1 | -
Formate-hydrogen lyase | Formate + H+ → CO2 + Hydrogen | cytoplasm | 1.2.1.2, 1.12.1.2 | - | -
D-lactate dehydrogenase | D-lactate + Ubiquinone-8 → Pyruvate + Ubiquinol-8 | cytoplasm | 1.1.2.4 | HK35_RS00375 or HK35_RS03630 or WP_002912827.1 | -
L-Citramalyl-CoA hydro-lyase | (3S)-citramalyl-CoA(5-) ⇌ H2O + itaconyl-CoA(5-) | cytoplasm | - | HK35_RS09065 | -
aldehyde dehydrogenase (aminoacetaldehyde, nad[c]) | Aminoacetaldehyde + H2O + NAD+ ⇌ Glycine + 2 H+ + NADH | cytoplasm | 1.2.1.3 | HK35_RS10880 or WP_002915818.1 or WP_002901243.1 or WP_004151568.1 or WP_004150814.1 or WP_004152003.1 or WP_004151035.1 or HK35_RS05390 or WP_004151779.1 or HK35_RS07245 or WP_004151810.1 | -
acetoin dehydrogenase | (R)-Acetoin + NAD+ → Diacetyl + H+ + NADH | cytoplasm | 1.1.1.5 | HK35_RS10270 | -
(R)-Acetoin racemase | (R)-Acetoin ⇌ (S)-Acetoin | cytoplasm | - | HK35_RS23425 or HK35_RS21575 or WP_002920259.1 or HK35_RS14925 | -
2-Oxogluterate synthase | CO2 + NADH + Succinyl-CoA → 2-Oxoglutarate + CoA + NAD+ | cytoplasm | 1.2.4.2, 1.8.1.4, 2.3.1.61 | HK35_RS14635 or HK35_RS14640 or WP_004151782.1 | -
alcohol dehydrogenase (glycerol) | D-Glyceraldehyde + H+ + NADH ⇌ Glycerol + NAD+ | cytoplasm | 1.1.1.1 | HK35_RS25980 or WP_002904422.1 or HK35_RS04320 or HK35_RS0127080 or HK35_RS08320 or WP_004151427.1 or WP_004151164.1 or WP_002901258.1 or HK35_RS07990 or WP_002901714.1 or HK35_RS10115 or WP_002886990.1 or WP_004151585.1 or HK35_RS23010 | -
alcohol dehydrogenase Propanal | H+ + NADH + Propanal ⇌ NAD+ + 1-Propanol | cytoplasm | - | HK35_RS16435 or WP_004150927.1 | -
Dihydroxyacetone phosphotransferase | glycerone + Phosphoenolpyruvate → Dihydroxyacetone phosphate + Pyruvate | cytoplasm | 2.7.1.121 | HK35_RS16475 or HK35_RS16475 or HK35_RS16475 or HK35_RS16470 or HK35_RS16475 or HK35_RS16465 | -
Methylglyoxal Synthase | Dihydroxyacetone phosphate → methylglyoxal + phosphate | cytoplasm | 4.2.3.3 | WP_002898432.1 or HK35_RS00955 | -
2-Hydroxyethylenedicarboxylate hydro-lyase | enol-Oxaloacetate ⇌ Acetylenedicarboxylate + H2O | cytoplasm | - | WP_002915869.1 | -
Lactaldehyde Dehydrogenase | H2O + (S)-lactaldehyde + NAD+ → 2 H+ + L-lactate + NADH | cytoplasm | 1.2.1.22 | HK35_RS24115 or HK35_RS03415 | -
S lactate acetaldehyde lyase formate forming | L-lactate → Acetaldehyde + Formate | cytoplasm | - | HK35_RS12445 or HK35_RS14915 | -
L-Lactate dehydrogenase, irreversible | 2 Ferricytochrome c + L-lactate → 2 Ferrocytochrome C + 2 H+ + Pyruvate | cytoplasm | - | HK35_RS09730 or HK35_RS22990 or WP_002904491.1 or HK35_RS04035 | -
L-Lactate dehydrogenase (ubiquinone) | L-lactate + Ubiquinone-8 → Pyruvate + Ubiquinol-8 | cytoplasm | 1.1.2.3 | HK35_RS09730 or HK35_RS22990 or WP_002904491.1 or HK35_RS04035 | -
L-Lactate dehydrogenase (menaquinone) | L-lactate + Menaquinone 8 → Menaquinol 8 + Pyruvate | cytoplasm | 1.1.2.3 | HK35_RS22990 or HK35_RS09730 or HK35_RS04035 or WP_002904491.1 | -
Lactaldehyde reductase (glycolaldehyde) | glycolaldehyde + H+ + NADH ⇌ 1,2-Ethanediol + NAD+ | cytoplasm | - | WP_002882871.1 or WP_004151075.1 or HK35_RS06405 | -
Malic Enzyme (NADP) | L-malate + NADP+ → CO2 + NADPH + Pyruvate | cytoplasm | 1.1.1.40 | HK35_RS22720 | -
phosphoenolpyruvate carboxylase | CO2 + H2O + Phosphoenolpyruvate → H+ + Oxaloacetate + phosphate | cytoplasm | 4.1.1.31 | WP_004151857.1 or HK35_RS24300 | -

Genes: WP_002916589.1, HK35_RS09065, HK35_RS10880, WP_002915818.1, WP_002901243.1, WP_004151568.1, WP_004150814.1, WP_004152003.1, WP_004151035.1, HK35_RS05390, WP_004151779.1, HK35_RS07245, WP_004151810.1, WP_002908597.1, HK35_RS04320, HK35_RS22760, HK35_RS20900, HK35_RS15460, WP_004151180.1, WP_002915043.1, HK35_RS02555, HK35_RS15565, WP_002913195.1, WP_002915859.1, HK35_RS10270, WP_002915869.1, HK35_RS23425, HK35_RS21575, WP_002920259.1, HK35_RS14925, HK35_RS00985, HK35_RS14635, HK35_RS14640, WP_004151782.1, HK35_RS25980, WP_002904422.1, HK35_RS0127080, HK35_RS08320, WP_004151427.1, WP_004151164.1, WP_002901258.1, HK35_RS07990, WP_002901714.1, HK35_RS10115, WP_002886990.1, WP_004151585.1, HK35_RS23010, HK35_RS16435, WP_004150927.1, HK35_RS16475, HK35_RS16470, HK35_RS16465, HK35_RS00375, HK35_RS03630, WP_002912827.1, WP_004152035.1, HK35_RS20380, WP_004151836.1, HK35_RS03895, HK35_RS12445, HK35_RS14915, HK35_RS24115, HK35_RS03415, WP_002882871.1, WP_004151075.1, HK35_RS06405, WP_002907764.1, HK35_RS10605, HK35_RS09730, HK35_RS22990, WP_002904491.1, HK35_RS04035, HK35_RS22720, WP_002898432.1, HK35_RS00955, HK35_RS10740, HK35_RS02560, HK35_RS22205, HK35_RS20035, HK35_RS10735, HK35_RS20040, HK35_RS03640, HK35_RS25815, WP_004151857.1, HK35_RS24300, WP_002913722.1, HK35_RS15560, WP_002913196.1, HK35_RS15290, WP_002896406.1

Subsystem: Pyruvate metabolism